Lipopolysaccharide biosynthesis in Magnetospirillum magneticum (strain AMB-1 / ATCC 700264)
Subsystem of Path2Models BMID000000141680, a genome-scale metabolic model of Magnetospirillum magneticum (strain AMB-1 / ATCC 700264). It holds 20 reactions and 23 genes.
The model assigns no subsystems; reactions are grouped by the KEGG pathway of their KEGG reaction, so a group may be only a fragment of its pathway. Arrows are two-way because the pipeline did not curate directions.

reaction | equation | compartment | EC | gene rule | PMID
MNXR4759_i: D-glycero-beta-D-manno-heptose-7-phosphate aldose-ketose-isomerase | sedoheptulose 7-phosphate(2-) <=> D-glycero-beta-D-manno-heptose 7-phosphate | intracellular | 5.3.1.28 | amb0032 or amb0103 | -
MNXR2785_i: ATP:D-glycero-beta-D-manno-heptose 7-phosphate 1-phosphotransferase | H(+) + D-glycero-beta-D-manno-heptose 1,7-bisphosphate + ADP <=> D-glycero-beta-D-manno-heptose 7-phosphate + ATP | intracellular | 2.7.1.167 | amb0778 | -
MNXR2786_i: D-glycero-beta-D-manno-heptose 1,7-bisphosphate 7-phosphohydrolase | D-glycero-beta-D-manno-heptose 1,7-bisphosphate + H2O <=> D-glycero-beta-D-manno-heptose 1-phosphate + phosphate | intracellular | 3.1.3.82 | amb0146 | -
MNXR55602_i: ATP:D-glycero-beta-D-manno-heptose 1-phosphate adenylyltransferase | H(+) + D-glycero-beta-D-manno-heptose 1-phosphate + ATP <=> diphosphate(3-) + ADP-D-glycero-D-manno-heptose(2-) | intracellular | 2.7.7.70 | amb0778 | -
MNXR55011_i: ADP-D-glycero-D-manno-heptose 6-epimerase | ADP-D-glycero-D-manno-heptose(2-) <=> ADP-L-glycero-beta-D-manno-heptose | intracellular | 5.1.3.20 | amb0596 | -
MNXR3174_i: CTP:3-deoxy-D-manno-octulosonate cytidylyltransferase | H(+) + diphosphate(3-) + CMP-3-deoxy-D-manno-octulosonate <=> CTP(3-) + 3-deoxy-D-manno-octulosonate | intracellular | 2.7.7.38 | amb0133 or amb4168 or MetaCyc_GJNU_4218_MONOMER | -
MNXR3175_i: 3-Deoxy-D-manno-octulosonate-8-phosphate 8-phosphohydrolase | phosphate + 3-deoxy-D-manno-octulosonate <=> 8-phosphonato-3-deoxy-D-manno-oct-2-ulosonate(3-) + H2O | intracellular | 3.1.3.45 | - | -
MNXR3176_i: phosphoenolpyruvate:D-arabinose-5-phosphate C-(1-carboxyvinyl)transferase (phosphate-hydrolysing, 2-carboxy-2-oxoethyl-forming) | D-arabinose 5-phosphate + H2O + phosphoenolpyruvate <=> 8-phosphonato-3-deoxy-D-manno-oct-2-ulosonate(3-) + phosphate | intracellular | 2.5.1.55, 4.1.2.16 | amb1822 or MetaCyc_GJNU_1845_MONOMER | -
MNXR37169_i: R05146 | (KDO)2-(lauroyl)-lipid IVA + holo-[acyl-carrier protein] <=> a dodecanoyl-[acp] + (KDO)2-lipid IVA | intracellular | 2.3.1.- | amb4094 or MetaCyc_GJNU_4143_MONOMER | -
MNXR3620_i: CMP-3-deoxy-D-manno-oct-2-ulosonate:(KDO)-lipid IVA 3-deoxy-D-manno-oct-2-ulosonate transferase | H(+) + CMP + (KDO)2-lipid IVA <=> (KDO)-lipid IVA + CMP-3-deoxy-D-manno-octulosonate | intracellular | 2.4.99.13 | amb4092 or MetaCyc_GJNU_4141_MONOMER | -
MNXR3619_i: CMP-3-deoxy-D-manno-oct-2-ulosonate:lipid IVA 3-deoxy-D-manno-oct-2-ulosonate transferase | H(+) + (KDO)-lipid IVA + CMP <=> lipid IVA(4-) + CMP-3-deoxy-D-manno-octulosonate | intracellular | 2.4.99.12 | amb4092 or MetaCyc_GJNU_4141_MONOMER | -
MNXR5010_i: ATP:2,3,2',3'-tetrakis(3-hydroxytetradecanoyl)-D-glucosaminyl-beta-D-1,6-glucosaminyl-alpha-phosphate 4-O'-phosphotransferase | H(+) + lipid IVA(4-) + ADP <=> lipid A disaccharide + ATP | intracellular | 2.7.1.130 | amb4093 or MetaCyc_GJNU_4142_MONOMER | -
MNXR55674_i: UDP-2,3-bis(3-hydroxytetradecanoyl)glucosamine:2,3-bis-(3-hydroxytetradecanoyl)-alpha-D-glucosaminyl-1-phosphate 2,3-bis(3-hydroxytetradecanoyl)-glucosaminyltransferase | H(+) + lipid A disaccharide + UDP <=> UDP-2,3-bis(3-hydroxytetradecanoyl)-D-glucosamine(2-) + lipid X(2-) | intracellular | 2.4.1.182 | amb2484 or MetaCyc_GJNU_2514_MONOMER | -
MNXR5314_i: UDP-2,3-bis[(3R)-3-hydroxymyristoyl]-alpha-D-glucosamine 2,3-bis[(3R)-3-hydroxymyristoyl]-beta-D-glucosaminyl 1-phosphate phosphohydrolase | 2 H(+) + lipid X(2-) + UMP(2-) <=> UDP-2,3-bis(3-hydroxytetradecanoyl)-D-glucosamine(2-) + H2O | intracellular | 3.6.1.54 | - | -
MNXR36061_i: (3R)-3-hydroxymyristoyl-[acyl-carrier protein]:UDP-3-O-[(3R)-3-hydroxymyristoyl]-alpha-D-glucosamine N-acetyltransferase | UDP-2,3-bis(3-hydroxytetradecanoyl)-D-glucosamine(2-) + holo-[acyl-carrier protein] <=> (3R)-3-Hydroxytetradecanoyl-[acyl-carrier protein] + UDP-3-O-[(3R)-3-hydroxytetradecanoyl]-D-glucosamine(1-) | intracellular | 2.3.1.191 | amb2488 | -
MNXR36064_i: (R)-3-Hydroxytetradecanoly-[acyl-carrier-protein]:UDP-N-acetyl-glucosamine 3-O-(3-hydroxytetradecanoyl)transferase | UDP-3-O-[(3R)-3-hydroxytetradecanoyl]-N-acetyl-alpha-D-glucosamine + holo-[acyl-carrier protein] <=> (3R)-3-Hydroxytetradecanoyl-[acyl-carrier protein] + UDP-N-acetyl-alpha-D-glucosamine(2-) | intracellular | 2.3.1.129 | amb2486 | -
MNXR56025_i: UDP-3-O-[(3R)-3-hydroxymyristoyl]-N-acetylglucosamine amidohydrolase | H2O + UDP-3-O-[(3R)-3-hydroxytetradecanoyl]-N-acetyl-alpha-D-glucosamine <=> UDP-3-O-[(3R)-3-hydroxytetradecanoyl]-D-glucosamine(1-) + acetate | intracellular | 3.5.1.108 | amb3855 or MetaCyc_GJNU_3901_MONOMER | -
MNXR9090_i: ATP:D-glycero-alpha-D-manno-heptose 7-phosphate 1-phosphotransferase | H(+) + D-glycero-alpha-D-manno-heptose 1,7-bisphosphate + ADP <=> ATP + D-glycero-alpha-D-manno-heptose 7-phosphate | intracellular | 2.7.1.168 | amb1073 | -
MNXR19003_i: D-glycero-alpha-D-manno-heptose 7-phosphate aldose-ketose-isomerase | sedoheptulose 7-phosphate(2-) <=> D-glycero-alpha-D-manno-heptose 7-phosphate | intracellular | 5.3.1.28 | amb0032 or amb0103 | -
MNXR9056_i: D-glycero-alpha-D-manno-heptose 1,7-bisphosphate 7-phosphohydrolase | H2O + D-glycero-alpha-D-manno-heptose 1,7-bisphosphate <=> D-glycero-alpha-D-manno-heptose 1-phosphate + phosphate | intracellular | 3.1.3.83 | amb0146 | -